One subsystem of genome6 (anttonalberdi/metadeep), a genome-scale metabolic model of an organism or community that the file does not name: 4 reactions and 1 gene.
The model file names no subsystems; reactions are grouped by the subsystem or pathway that their identifiers have in BiGG, VMH, KEGG or MetaCyc, so a group may be only a fragment of its pathway.

1. methionine aminopeptidase
   an N-terminal-L-methionyl-L-cysteinyl-[protein] + H2O => an N-terminal L-cysteinyl-[protein] + L-methionine  (cytosol)
   Genes: NODE_106_length_88995_cov_33.936699_16

2. RXN-17881
   an N-terminal L-cysteinyl-[protein] + hydrogen peroxide => an N-terminal 3-sulfeno-L-alanyl-[protein] + H2O  (cytosol)

3. RXN-17882
   an N-terminal 3-sulfeno-L-alanyl-[protein] + hydrogen peroxide => an N-terminal 3-sulfino-L-alanyl-[protein] + H2O  (cytosol)

4. RXN-17883
   an N-terminal 3-sulfino-L-alanyl-[protein] + hydrogen peroxide => an N-terminal 3-sulfo-L-alanyl-[protein] + H2O + H+  (cytosol)

Subsystem: Arg/N-end rule pathway (eukaryotic)